Pathway: Microbial metabolism in diverse environments - Paenibacillus roseipurpureus (part 2 of 2)
KEGG pathway proo01120
Organism: Paenibacillus roseipurpureus (Prokaryotes > Bacteria > Bacilli > Paenibacillus)
Derived from the reference map by orthology, which does not show that the pathway is active here.

[Further reactions]
* (S)-3-Hydroxybutanoyl-CoA <=> Acetoacetyl-CoA. (S)-3-Hydroxybutanoyl-CoA + NADP+ <=> Acetoacetyl-CoA + NADPH + H+ (R01976, EC 1.1.1.157). Catalysed by 3-hydroxybutyryl-CoA dehydrogenase: MJB10_11965, MJB10_14795.
* L-Glutamate <=> L-Glutamine. 2 L-Glutamate + 2 Oxidized ferredoxin <=> L-Glutamine + 2-Oxoglutarate + 2 Reduced ferredoxin + 2 H+ (R00021, EC 1.4.7.1). Catalysed by glutamate synthase (ferredoxin): gltB (MJB10_22995).
* L-Glutamate <=> L-Glutamine. 2 L-Glutamate + NADP+ <=> L-Glutamine + 2-Oxoglutarate + NADPH + H+ (R00114, EC 1.4.1.13). Catalysed by glutamate synthase (NADPH) large chain: MJB10_02455; glutamate synthase (NADPH) small chain: MJB10_11885, MJB10_22990.
* 2-Oxoglutarate <=> Succinyl-CoA. 2-Oxoglutarate + CoA + NAD+ <=> Succinyl-CoA + CO2 + NADH + H+ (R08549, EC 1.2.1.105). Catalysed by dihydrolipoyl dehydrogenase: lpdA.
* 4-Aminobutanoate <=> Succinate semialdehyde. 4-Aminobutanoate + 2-Oxoglutarate <=> Succinate semialdehyde + L-Glutamate (R01648, EC 2.6.1.19). Catalysed by 4-aminobutyrate aminotransferase / (S)-3-amino-2-methylpropionate transaminase / 5-aminovalerate transaminase: gabT.
* L-Glutamyl-tRNA(Glu) <=> (S)-4-Amino-5-oxopentanoate. L-Glutamyl-tRNA(Glu) + NADPH + H+ <=> (S)-4-Amino-5-oxopentanoate + tRNA(Glu) + NADP+ (R04109, EC 1.2.1.70). Catalysed by glutamyl-tRNA reductase: hemA (MJB10_06890).
* (S)-4-Amino-5-oxopentanoate <=> 5-Aminolevulinate. 5-Aminolevulinate <=> (S)-4-Amino-5-oxopentanoate (R02272, EC 5.4.3.8). Catalysed by glutamate-1-semialdehyde 2,1-aminomutase: MJB10_02460, hemL (MJB10_06940).
* 5-Aminolevulinate <=> Porphobilinogen. 2 5-Aminolevulinate <=> Porphobilinogen + 2 H2O (R00036, EC 4.2.1.24). Catalysed by porphobilinogen synthase: hemB (MJB10_06915).
* Porphobilinogen <=> Hydroxymethylbilane. 4 Porphobilinogen + H2O <=> Hydroxymethylbilane + 4 Ammonia (R00084, EC 2.5.1.61). Catalysed by hydroxymethylbilane synthase: hemC (MJB10_06905).
* Hydroxymethylbilane <=> Uroporphyrinogen III. Hydroxymethylbilane <=> Uroporphyrinogen III + H2O (R03165, EC 4.2.1.75). Catalysed by uroporphyrinogen III methyltransferase / synthase: cobA (MJB10_06910).
* Uroporphyrinogen III <=> Precorrin 2. 2 S-Adenosyl-L-methionine + Uroporphyrinogen III <=> 2 S-Adenosyl-L-homocysteine + Precorrin 2 (R03194, EC 2.1.1.107). Catalysed by uroporphyrinogen III methyltransferase / synthase: cobA.
* 3-Phospho-D-glycerate <=> 3-Phosphonooxypyruvate. 3-Phospho-D-glycerate + NAD+ <=> 3-Phosphonooxypyruvate + NADH + H+ (R01513, EC 1.1.1.95). Catalysed by D-3-phosphoglycerate dehydrogenase / 2-oxoglutarate reductase: serA (MJB10_15225).
* Glycerone phosphate <=> Methylglyoxal. Glycerone phosphate <=> Methylglyoxal + Orthophosphate (R01016, EC 4.2.3.3). Catalysed by methylglyoxal synthase: MJB10_14880.
* D-Ribose 5-phosphate <=> 5-Phospho-alpha-D-ribose 1-diphosphate. ATP + D-Ribose 5-phosphate <=> AMP + 5-Phospho-alpha-D-ribose 1-diphosphate (R01049, EC 2.7.6.1). Catalysed by ribose-phosphate pyrophosphokinase: MJB10_01335.
* D-Lysine <=> 6-Amino-2-oxohexanoate. D-Lysine + 2-Oxo acid <=> 6-Amino-2-oxohexanoate + D-Amino acid (R02851, EC 2.6.1.21). Catalysed by D-alanine transaminase: dat (MJB10_18320).
* L-Serine <=> O-Acetyl-L-serine. L-Serine + Acetyl-CoA <=> O-Acetyl-L-serine + CoA (R00586, EC 2.3.1.30). Catalysed by serine O-acetyltransferase: cysE (MJB10_25080).
* Hydrogen sulfide + O-Acetyl-L-serine <=> Acetate + L-Cysteine. O-Acetyl-L-serine + Hydrogen sulfide <=> L-Cysteine + Acetate (R00897, EC 2.5.1.47). Catalysed by cysteine synthase: cysK (MJB10_01125), cysK (MJB10_21230), cysK (MJB10_25355).
* L-Serine <=> 5,10-Methylenetetrahydromethanopterin. L-Serine + 5,6,7,8-Tetrahydromethanopterin <=> 5,10-Methylenetetrahydromethanopterin + Glycine + H2O (R09099, EC 2.1.2.1). Catalysed by glycine hydroxymethyltransferase: glyA.
* 2-Phospho-D-glycerate <=> 3-Phospho-D-glycerate (R01518, EC 5.4.2.12). Catalysed by 2,3-bisphosphoglycerate-independent phosphoglycerate mutase: gpmI (MJB10_01410).
* alpha-D-Glucose 6-phosphate <=> beta-D-Fructose 6-phosphate (R02740, EC 5.3.1.9). Catalysed by glucose-6-phosphate isomerase: MJB10_22025.
* 4-Hydroxybenzoate <=> Phenol. 4-Hydroxybenzoate <=> Phenol + CO2 (R01238, EC 4.1.1.61). Catalysed by flavin prenyltransferase: MJB10_15045; 4-hydroxybenzoate decarboxylase subunit C: MJB10_05900.
* 2-Formylglutarate <=> (S)-2-(Hydroxymethyl)glutarate. 2-Formylglutarate + NADH + H+ <=> (S)-2-(Hydroxymethyl)glutarate + NAD+ (R07985, EC 1.1.1.291). Catalysed by 2-hydroxymethylglutarate dehydrogenase: MJB10_03920.
* Formaldehyde <=> Formate. Formaldehyde + NAD+ + H2O <=> Formate + NADH + H+ (R00604, EC 1.2.1.46). Catalysed by glutathione-independent formaldehyde dehydrogenase: fdhA (MJB10_16455), fdhA (MJB10_16500).
* S-(Hydroxymethyl)glutathione <=> S-Formylglutathione. S-(Hydroxymethyl)glutathione + NAD+ <=> S-Formylglutathione + NADH + H+ (R06983, EC 1.1.1.284). Catalysed by S-(hydroxymethyl)glutathione dehydrogenase / alcohol dehydrogenase: MJB10_16900.
* D-Gluconic acid <=> 6-Phospho-D-gluconate. ATP + D-Gluconic acid <=> ADP + 6-Phospho-D-gluconate (R01737, EC 2.7.1.12). Catalysed by gluconokinase: gntK (MJB10_10660).
* D-Gluconic acid <=> 2-Keto-D-gluconic acid. D-Gluconic acid + FAD <=> 2-Keto-D-gluconic acid + FADH2 (R01741, EC 1.1.99.3). Catalysed by gluconate 2-dehydrogenase alpha chain: MJB10_13245; gluconate 2-dehydrogenase gamma chain: MJB10_13240.
* 2-Dehydro-3-deoxy-D-gluconate <=> (4S)-4,6-Dihydroxy-2,5-dioxohexanoate. 2-Dehydro-3-deoxy-D-gluconate + NAD+ <=> (4S)-4,6-Dihydroxy-2,5-dioxohexanoate + NADH + H+ (R01542, EC 1.1.1.127). Catalysed by 2-dehydro-3-deoxy-D-gluconate 5-dehydrogenase: kduD (MJB10_09535).
* L-Aspartate 4-semialdehyde <=> (2S,4S)-4-Hydroxy-2,3,4,5-tetrahydrodipicolinate. L-Aspartate 4-semialdehyde + Pyruvate <=> (2S,4S)-4-Hydroxy-2,3,4,5-tetrahydrodipicolinate + H2O (R10147, EC 4.3.3.7). Catalysed by 4-hydroxy-tetrahydrodipicolinate synthase: dapA (MJB10_10395), dapA (MJB10_11600).
* 3-Hydroxypimeloyl-CoA <=> 3-Oxopimeloyl-CoA. 3-Hydroxypimeloyl-CoA + NAD+ <=> 3-Oxopimeloyl-CoA + NADH + H+ (R05305, EC 1.1.1.35). Catalysed by 3-hydroxyacyl-CoA dehydrogenase: MJB10_13805.
* 3-Oxopimeloyl-CoA <=> Glutaryl-CoA. 3-Oxopimeloyl-CoA + CoA <=> Glutaryl-CoA + Acetyl-CoA (R05586, EC 2.3.1.16). Catalysed by acetyl-CoA acyltransferase: MJB10_13800.
* D-Tagaturonate <=> D-Fructuronate (R11624, EC 5.1.2.7). Catalysed by tagaturonate epimerase: MJB10_21060.
* Xanthine <=> Urate. Xanthine + NAD+ + H2O <=> Urate + NADH + H+ (R02103, EC 1.17.1.4). Catalysed by xanthine dehydrogenase molybdenum-binding subunit: MJB10_02630, MJB10_02650.
* Urate <=> 5-Hydroxyisourate. Urate + Oxygen + H2O <=> 5-Hydroxyisourate + Hydrogen peroxide (R02106, EC 1.7.3.3). Catalysed by urate oxidase / 2-oxo-4-hydroxy-4-carboxy-5-ureidoimidazoline decarboxylase: pucL (MJB10_02600).
* 5-Hydroxyisourate <=> 5-Hydroxy-2-oxo-4-ureido-2,5-dihydro-1H-imidazole-5-carboxylate. 5-Hydroxyisourate + H2O <=> 5-Hydroxy-2-oxo-4-ureido-2,5-dihydro-1H-imidazole-5-carboxylate (R06601, EC 3.5.2.17). Catalysed by 5-hydroxyisourate hydrolase: uraH (MJB10_02605).
* 5-Hydroxy-2-oxo-4-ureido-2,5-dihydro-1H-imidazole-5-carboxylate <=> (S)-Allantoin. 5-Hydroxy-2-oxo-4-ureido-2,5-dihydro-1H-imidazole-5-carboxylate <=> (S)-Allantoin + CO2 (R06604, EC 4.1.1.97). Catalysed by urate oxidase / 2-oxo-4-hydroxy-4-carboxy-5-ureidoimidazoline decarboxylase: pucL.
* (S)-Allantoin <=> Allantoate. (S)-Allantoin + H2O <=> Allantoate (R02425, EC 3.5.2.5). Catalysed by allantoinase: MJB10_02610.
* Urea <=> HCO3- + Ammonia. Urea + 2 H2O <=> HCO3- + 2 Ammonia (R13420, EC 3.5.1.5). Catalysed by urease subunit alpha: ureC (MJB10_05755); urease subunit beta: MJB10_05750; urease subunit gamma: MJB10_05745.
* Ammonia <=> L-Glutamine. ATP + L-Glutamate + Ammonia <=> ADP + Orthophosphate + L-Glutamine (R00253, EC 6.3.1.2). Catalysed by glutamine synthetase: MJB10_12830, glnA (MJB10_14155), glnA (MJB10_20930).
* Allantoate <=> (S)-Ureidoglycine. Allantoate + H2O <=> (S)-Ureidoglycine + Ammonia + CO2 (R02423, EC 3.5.3.9). Catalysed by allantoate deiminase: MJB10_02615.
* 1,3,7-Trimethyluric acid <=> 3,6,8-Trimethylallantoin. 1,3,7-Trimethyluric acid + Oxygen + 2 H2O <=> 3,6,8-Trimethylallantoin + CO2 + Hydrogen peroxide (R07981, EC 1.7.3.3). Catalysed by urate oxidase / 2-oxo-4-hydroxy-4-carboxy-5-ureidoimidazoline decarboxylase: pucL.
* Acrylic acid <=> Propenoyl-CoA. Acetyl-CoA + Acrylic acid <=> Acetate + Propenoyl-CoA (R05509, EC 2.8.3.12). Catalysed by glutaconate CoA-transferase, subunit A: MJB10_18505; glutaconate CoA-transferase, subunit B: MJB10_18500.
* 3'-Phosphoadenylyl sulfate <=> Adenylyl sulfate. 3'-Phosphoadenylyl sulfate + H2O <=> Adenylyl sulfate + Orthophosphate (R00508, EC 3.1.3.7). Catalysed by bifunctional oligoribonuclease and PAP phosphatase NrnA: MJB10_11545.
* O-Succinyl-L-homoserine + Hydrogen sulfide <=> L-Homocysteine + Succinate (R01288, EC 2.5.1.48). Catalysed by cystathionine gamma-synthase: MJB10_21025.
* Thiosulfate <=> Sulfite. Thiosulfate + Cyanide ion <=> Sulfite + Thiocyanate (R01931, EC 2.8.1.1). Catalysed by thiosulfate/3-mercaptopyruvate sulfurtransferase: MJB10_25420.
* D-Glucose 1-phosphate <=> UDP-glucose. UTP + D-Glucose 1-phosphate <=> Diphosphate + UDP-glucose (R00289, EC 2.7.7.9). Catalysed by UTP--glucose-1-phosphate uridylyltransferase: galU (MJB10_10880), galU (MJB10_20765), galU (MJB10_22120), galU (MJB10_22255), galU (MJB10_23610).
* UDP-glucose <=> UDP-glucuronate. UDP-glucose + H2O + 2 NAD+ <=> UDP-glucuronate + 2 NADH + 2 H+ (R00286, EC 1.1.1.22). Catalysed by UDPglucose 6-dehydrogenase: MJB10_09075, MJB10_13130, MJB10_22075.
* Ethanol <=> Acetaldehyde. Ethanol + NAD+ <=> Acetaldehyde + NADH + H+ (R00754, EC 1.1.1.1). Catalysed by S-(hydroxymethyl)glutathione dehydrogenase / alcohol dehydrogenase: MJB10_16900; acetaldehyde dehydrogenase / alcohol dehydrogenase: adhE.
* D-Fructose 1-phosphate <=> Glycerone phosphate. D-Fructose 1-phosphate <=> Glycerone phosphate + D-Glyceraldehyde (R02568, EC 4.1.2.13). Catalysed by fructose-bisphosphate aldolase, class II: MJB10_03650, fba.
* alpha-D-Glucose <=> beta-D-Glucose (R01602, EC 5.1.3.3). Catalysed by aldose 1-epimerase: MJB10_13425, MJB10_15810.
* beta-D-Glucose <=> beta-D-Glucose 6-phosphate. ATP + beta-D-Glucose <=> ADP + beta-D-Glucose 6-phosphate (R01600, EC 2.7.1.2). Catalysed by glucokinase: MJB10_01350, MJB10_08575, MJB10_16525, MJB10_20525.
* alpha-D-Glucose <=> alpha-D-Glucose 6-phosphate. ATP + alpha-D-Glucose <=> ADP + alpha-D-Glucose 6-phosphate (R01786, EC 2.7.1.2). Catalysed by glucokinase: MJB10_01350, MJB10_08575, MJB10_16525, MJB10_20525.
* D-Glucose 1-phosphate <=> alpha-D-Glucose 6-phosphate (R00959, EC 5.4.2.2). Catalysed by phosphoglucomutase: MJB10_00440.
* Butanal <=> Butanoyl-CoA. Butanal + CoA + NAD+ <=> Butanoyl-CoA + NADH + H+ (R01172, EC 1.2.1.10). Catalysed by acetaldehyde dehydrogenase / alcohol dehydrogenase: adhE.
* Butanoyl-CoA <=> Crotonoyl-CoA. Butanoyl-CoA + FAD <=> FADH2 + Crotonoyl-CoA (R01175, EC 1.3.8.1). Catalysed by butyryl-CoA dehydrogenase: MJB10_11935, MJB10_11955.
* myo-Inositol <=> 2,4,6/3,5-Pentahydroxycyclohexanone. myo-Inositol + NAD+ <=> 2,4,6/3,5-Pentahydroxycyclohexanone + NADH + H+ (R01183, EC 1.1.1.18). Catalysed by myo-inositol 2-dehydrogenase / D-chiro-inositol 1-dehydrogenase: iolG (MJB10_18675).
* 2,4,6/3,5-Pentahydroxycyclohexanone <=> 3D-3,5/4-Trihydroxycyclohexane-1,2-dione. 2,4,6/3,5-Pentahydroxycyclohexanone <=> 3D-3,5/4-Trihydroxycyclohexane-1,2-dione + H2O (R02782, EC 4.2.1.44). Catalysed by inosose dehydratase: iolE (MJB10_18695).
* 3D-3,5/4-Trihydroxycyclohexane-1,2-dione <=> 5-Deoxy-D-glucuronate. 3D-3,5/4-Trihydroxycyclohexane-1,2-dione + H2O <=> 5-Deoxy-D-glucuronate (R08603, EC 3.7.1.22). Catalysed by 3D-(3,5/4)-trihydroxycyclohexane-1,2-dione acylhydrolase (decyclizing): iolD (MJB10_18700).
* 5-Deoxy-D-glucuronate <=> 2-Deoxy-5-keto-D-gluconic acid (R08503, EC 5.3.1.30). Catalysed by 5-deoxy-glucuronate isomerase: iolB (MJB10_18670).
* 2-Deoxy-5-keto-D-gluconic acid <=> 2-Deoxy-5-keto-D-gluconic acid 6-phosphate. 2-Deoxy-5-keto-D-gluconic acid + ATP <=> 2-Deoxy-5-keto-D-gluconic acid 6-phosphate + ADP (R05661, EC 2.7.1.92). Catalysed by 5-dehydro-2-deoxygluconokinase: iolC (MJB10_18690).
* D-Glucuronate <=> D-Fructuronate (R01482, EC 5.3.1.12). Catalysed by glucuronate isomerase: uxaC.
* L-Homoserine <=> O-Phospho-L-homoserine. ATP + L-Homoserine <=> ADP + O-Phospho-L-homoserine (R01771, EC 2.7.1.39). Catalysed by homoserine kinase: thrB (MJB10_07105); homoserine kinase type II: MJB10_11800.
* O-Phospho-L-homoserine <=> L-Threonine. O-Phospho-L-homoserine + H2O <=> L-Threonine + Orthophosphate (R01466, EC 4.2.3.1). Catalysed by threonine synthase: MJB10_15970, thrC (MJB10_26180).
* L-Homoserine <=> L-Aspartate 4-semialdehyde. L-Homoserine + NAD+ <=> L-Aspartate 4-semialdehyde + NADH + H+ (R01773, EC 1.1.1.3). Catalysed by homoserine dehydrogenase: MJB10_07100.
* L-Homoserine <=> L-Aspartate 4-semialdehyde. L-Homoserine + NADP+ <=> L-Aspartate 4-semialdehyde + NADPH + H+ (R01775, EC 1.1.1.3). Catalysed by homoserine dehydrogenase: MJB10_07100.
* L-Homoserine <=> O-Succinyl-L-homoserine. Succinyl-CoA + L-Homoserine <=> CoA + O-Succinyl-L-homoserine (R01777, EC 2.3.1.46). Catalysed by homoserine O-succinyltransferase/O-acetyltransferase: metA (MJB10_21030).
* L-Rhamnose <=> L-Rhamnulose (R02437, EC 5.3.1.14). Catalysed by L-rhamnose isomerase / sugar isomerase: rhaI (MJB10_19590).
* L-Rhamnulose <=> L-Rhamnulose 1-phosphate. ATP + L-Rhamnulose <=> ADP + L-Rhamnulose 1-phosphate (R03014, EC 2.7.1.5). Catalysed by rhamnulokinase: rhaB (MJB10_19585).
* LL-2,6-Diaminoheptanedioate <=> meso-2,6-Diaminoheptanedioate (R02735, EC 5.1.1.7). Catalysed by diaminopimelate epimerase: dapF (MJB10_10895).
* meso-2,6-Diaminoheptanedioate <=> L-Lysine. meso-2,6-Diaminoheptanedioate <=> L-Lysine + CO2 (R00451, EC 4.1.1.20). Catalysed by diaminopimelate decarboxylase: lysA (MJB10_15360).
* L-Fucose <=> L-Fuculose (R03163, EC 5.3.1.25, 5.3.1.3). Catalysed by L-fucose/D-arabinose isomerase: MJB10_03655.
* L-Fuculose 1-phosphate <=> (S)-Lactaldehyde + Glycerone phosphate. L-Fuculose 1-phosphate <=> Glycerone phosphate + (S)-Lactaldehyde (R02262, EC 4.1.2.17). Catalysed by L-fuculose-phosphate aldolase: MJB10_06635.
* D-Allose 6-phosphate <=> D-Allulose 6-phosphate (R09030, EC 5.3.1.6). Catalysed by ribose 5-phosphate isomerase B: rpiB.
* 7-Methyl-3-oxo-6-octenoyl-CoA <=> 5-Methylhex-4-enoyl-CoA + Acetyl-CoA. 7-Methyl-3-oxo-6-octenoyl-CoA + CoA <=> 5-Methylhex-4-enoyl-CoA + Acetyl-CoA (R08091, EC 2.3.1.16). Catalysed by acetyl-CoA acyltransferase: MJB10_13800.
* 5-Methyl-3-oxo-4-hexenoyl-CoA <=> 3-Methylcrotonyl-CoA. 5-Methyl-3-oxo-4-hexenoyl-CoA + CoA <=> 3-Methylcrotonyl-CoA + Acetyl-CoA (R08095, EC 2.3.1.16). Catalysed by acetyl-CoA acyltransferase: MJB10_13800.
* O-Phospho-L-serine <=> 3-Phosphonooxypyruvate. O-Phospho-L-serine + 2-Oxoglutarate <=> 3-Phosphonooxypyruvate + L-Glutamate (R04173, EC 2.6.1.52). Catalysed by phosphoserine aminotransferase: serC (MJB10_20905).
* 2,3,4,5-Tetrahydrodipicolinate <=> (2S,4S)-4-Hydroxy-2,3,4,5-tetrahydrodipicolinate. 2,3,4,5-Tetrahydrodipicolinate + NAD+ + H2O <=> (2S,4S)-4-Hydroxy-2,3,4,5-tetrahydrodipicolinate + NADH + H+ (R04198, EC 1.17.1.8). Catalysed by 4-hydroxy-tetrahydrodipicolinate reductase: dapB (MJB10_14885).
* 2,3,4,5-Tetrahydrodipicolinate <=> (2S,4S)-4-Hydroxy-2,3,4,5-tetrahydrodipicolinate. 2,3,4,5-Tetrahydrodipicolinate + NADP+ + H2O <=> (2S,4S)-4-Hydroxy-2,3,4,5-tetrahydrodipicolinate + NADPH + H+ (R04199, EC 1.17.1.8). Catalysed by 4-hydroxy-tetrahydrodipicolinate reductase: dapB.
* N-Succinyl-LL-2,6-diaminoheptanedioate <=> N-Succinyl-2-L-amino-6-oxoheptanedioate. N-Succinyl-LL-2,6-diaminoheptanedioate + 2-Oxoglutarate <=> N-Succinyl-2-L-amino-6-oxoheptanedioate + L-Glutamate (R04475, EC 2.6.1.17). Catalysed by acetylornithine/N-succinyldiaminopimelate aminotransferase: MJB10_00650.
* Chloroacetaldehyde <=> Chloroacetic acid. Chloroacetaldehyde + NAD+ + H2O <=> Chloroacetic acid + NADH + H+ (R05286, EC 1.2.1.3). Catalysed by aldehyde dehydrogenase (NAD+): MJB10_04030, MJB10_16170.
* Chloroacetic acid <=> Glycolate. Chloroacetic acid + H2O <=> Glycolate + Hydrochloric acid (R05287, EC 3.8.1.2). Catalysed by 2-haloacid dehalogenase: MJB10_19520.
* trans-3-Chloro-2-propene-1-ol <=> trans-3-Chloroallyl aldehyde. trans-3-Chloro-2-propene-1-ol + NAD+ <=> trans-3-Chloroallyl aldehyde + NADH + H+ (R05233, EC 1.1.1.1). Catalysed by S-(hydroxymethyl)glutathione dehydrogenase / alcohol dehydrogenase: MJB10_16900; acetaldehyde dehydrogenase / alcohol dehydrogenase: adhE.
* trans-3-Chloroallyl aldehyde <=> trans-3-Chloroacrylic acid. trans-3-Chloroallyl aldehyde + H2O <=> trans-3-Chloroacrylic acid + 2 H+ (R05237, EC 1.2.1.3). Catalysed by aldehyde dehydrogenase (NAD+): MJB10_04030, MJB10_16170.
* cis-3-Chloro-2-propene-1-ol <=> cis-3-Chloroallyl aldehyde. cis-3-Chloro-2-propene-1-ol + NAD+ <=> cis-3-Chloroallyl aldehyde + NADH + H+ (R05234, EC 1.1.1.1). Catalysed by S-(hydroxymethyl)glutathione dehydrogenase / alcohol dehydrogenase: MJB10_16900; acetaldehyde dehydrogenase / alcohol dehydrogenase: adhE.
* cis-3-Chloroallyl aldehyde <=> cis-3-Chloroacrylic acid. cis-3-Chloroallyl aldehyde + H2O <=> cis-3-Chloroacrylic acid + 2 H+ (R05238, EC 1.2.1.3). Catalysed by aldehyde dehydrogenase (NAD+): MJB10_04030, MJB10_16170.
* Benzoylacetyl-CoA <=> Benzoyl-CoA. Benzoylacetyl-CoA + CoA <=> Benzoyl-CoA + Acetyl-CoA (R05506, EC 2.3.1.16). Catalysed by acetyl-CoA acyltransferase: MJB10_13800.
* Phenylpropanoate <=> cis-3-(Carboxy-ethyl)-3,5-cyclo-hexadiene-1,2-diol. Phenylpropanoate + Oxygen + NADH + H+ <=> cis-3-(Carboxy-ethyl)-3,5-cyclo-hexadiene-1,2-diol + NAD+ (R06782, EC 1.14.12.19). Catalysed by 3-phenylpropionate/trans-cinnamate dioxygenase ferredoxin reductase component: MJB10_16445, MJB10_17190; 3-phenylpropionate/trans-cinnamate dioxygenase ferredoxin component: MJB10_01695, MJB10_16450, MJB10_17185.
* Urea-1-carboxylate <=> CO2. Urea-1-carboxylate + H2O <=> 2 CO2 + 2 Ammonia (R00005, EC 3.5.1.54). Catalysed by allophanate hydrolase: atzF (MJB10_24280).
* Biuret <=> Urea-1-carboxylate. Biuret + H2O <=> Urea-1-carboxylate + Ammonia (R05563, EC 3.5.1.84). Catalysed by biuret amidohydrolase: MJB10_13545, MJB10_13555.
* D-Mannonate <=> 2-Dehydro-3-deoxy-D-gluconate. D-Mannonate <=> 2-Dehydro-3-deoxy-D-gluconate + H2O (R05606, EC 4.2.1.8). Catalysed by mannonate dehydratase: MJB10_17845.
* 1-Hydroxymethylnaphthalene <=> 1-Naphthaldehyde. 1-Hydroxymethylnaphthalene + NAD+ <=> 1-Naphthaldehyde + NADH + H+ (R06917, EC 1.1.1.1). Catalysed by S-(hydroxymethyl)glutathione dehydrogenase / alcohol dehydrogenase: MJB10_16900; acetaldehyde dehydrogenase / alcohol dehydrogenase: adhE.
* (2-Naphthyl)methanol <=> 2-Naphthaldehyde. (2-Naphthyl)methanol + NAD+ <=> 2-Naphthaldehyde + NADH + H+ (R06927, EC 1.1.1.1). Catalysed by S-(hydroxymethyl)glutathione dehydrogenase / alcohol dehydrogenase: MJB10_16900; acetaldehyde dehydrogenase / alcohol dehydrogenase: adhE.
* 3-Hydroxy-5-oxohexanoate <=> 3-Hydroxy-5-oxohexanoyl-CoA. 3-Hydroxy-5-oxohexanoate + Acetyl-CoA <=> 3-Hydroxy-5-oxohexanoyl-CoA + Acetate (R07832, EC 2.8.3.8). Catalysed by acetate CoA/acetoacetate CoA-transferase alpha subunit: MJB10_04915; acetate CoA/acetoacetate CoA-transferase beta subunit: MJB10_04920.
* 2,4-Diamino-6-nitrotoluene <=> 2,4-Diamino-6-hydroxylaminotoluene (R08034, EC 1.2.7.1). Catalysed by pyruvate ferredoxin oxidoreductase alpha subunit: MJB10_11775; pyruvate ferredoxin oxidoreductase gamma subunit: MJB10_11770.
* L-Fucose <=> L-Fucono-1,5-lactone. L-Fucose + NAD+ <=> L-Fucono-1,5-lactone + NADH + H+ (R08926, EC 1.1.1.122). Catalysed by D-threo-aldose 1-dehydrogenase: MJB10_16705, MJB10_16840, MJB10_20510.
* L-Fucono-1,5-lactone <=> L-Fuconate. L-Fucono-1,5-lactone + H2O <=> L-Fuconate (R10689, EC 3.1.1.120). Catalysed by L-fucono-1,5-lactonase: MJB10_05010, MJB10_17275, MJB10_17755, MJB10_20485.
* 1D-chiro-Inositol <=> 1-Keto-D-chiro-inositol. 1D-chiro-Inositol + NAD+ <=> 1-Keto-D-chiro-inositol + NADH + H+ (R09951, EC 1.1.1.369). Catalysed by myo-inositol 2-dehydrogenase / D-chiro-inositol 1-dehydrogenase: iolG.
* scyllo-Inositol <=> 2,4,6/3,5-Pentahydroxycyclohexanone. scyllo-Inositol + NADP+ <=> 2,4,6/3,5-Pentahydroxycyclohexanone + NADPH + H+ (R09954, EC 1.1.1.-). Catalysed by scyllo-inositol 2-dehydrogenase (NADP+): MJB10_24305.
* Methanesulfonic acid <=> Sulfite. Methanesulfonic acid + Reduced FMN + Oxygen <=> FMN + Sulfite + H2O + Formaldehyde (R10206, EC 1.14.14.34, 1.14.14.5). Catalysed by FMN reductase: ssuE (MJB10_21080); alkanesulfonate monooxygenase: ssuD (MJB10_04815), MJB10_12145, MJB10_12360.
* 3,24-Dioxocholest-4-en-26-oyl-CoA <=> 3-Oxochol-4-en-24-oyl-CoA. 3,24-Dioxocholest-4-en-26-oyl-CoA + CoA <=> 3-Oxochol-4-en-24-oyl-CoA + Propanoyl-CoA (R13467, EC 2.3.1.16). Catalysed by acetyl-CoA acyltransferase: MJB10_13800.
* 3,22-Dioxochol-4-en-24-oyl-CoA <=> 3-Oxopregnene-20-carboxyl-CoA. 3,22-Dioxochol-4-en-24-oyl-CoA + CoA <=> 3-Oxopregnene-20-carboxyl-CoA + Acetyl-CoA (R13471, EC 2.3.1.16). Catalysed by acetyl-CoA acyltransferase: MJB10_13800.
* 3-[(3aS,4S,5R,7aS)-5-Hydroxy-7a-methyl-1-oxooctahydro-1H-inden-4-yl]-3-oxopropanoyl-CoA <=> (3aS,4S,5R,7aS)-5-Hydroxy-7a-methyl-1-oxooctahydro-1H-indene-4-carboxyl-CoA + Acetyl-CoA. 3-[(3aS,4S,5R,7aS)-5-Hydroxy-7a-methyl-1-oxooctahydro-1H-inden-4-yl]-3-oxopropanoyl-CoA + CoA <=> (3aS,4S,5R,7aS)-5-Hydroxy-7a-methyl-1-oxooctahydro-1H-indene-4-carboxyl-CoA + Acetyl-CoA (R13479, EC 2.3.1.16). Catalysed by acetyl-CoA acyltransferase: MJB10_13800.
* 9-Carboxy-6-methyl-3,7-dioxononanoyl-CoA <=> 7-Carboxy-4-methyl-5-oxoheptanoyl-CoA. 9-Carboxy-6-methyl-3,7-dioxononanoyl-CoA + CoA <=> 7-Carboxy-4-methyl-5-oxoheptanoyl-CoA + Acetyl-CoA (R13483, EC 2.3.1.16). Catalysed by acetyl-CoA acyltransferase: MJB10_13800.
* Guanidine <=> Carboxyguanidine. ATP + Guanidine + HCO3- <=> ADP + Orthophosphate + Carboxyguanidine (R13626, EC 6.3.4.26). Catalysed by urea/guanidine carboxylase: uca (MJB10_24285).

[Other genes on the map]
* kduI (MJB10_09545): (GenBank) 5-dehydro-4-deoxy-D-glucuronate isomerase [K01815; EC 5.3.1.17]
* fucU (MJB10_22495): (GenBank) L-fucose mutarotase [K02431; EC 5.1.3.29]
* MJB10_15100: 2Fe-2S iron-sulfur cluster-binding protein [K04755]
* MJB10_09565: cupin domain-containing protein [K26933; EC 4.2.99.25]

[Modules complete in this genome]
* Pentose phosphate pathway (Pentose phosphate cycle) (M00004)
* Pentose phosphate pathway, oxidative phase, glucose-6P => ribulose-5P (M00006)
* Pentose phosphate pathway, non-oxidative phase, fructose-6P => ribose-5P (M00007)
* Assimilatory sulfate reduction, sulfate => H2S (M00176)
* Assimilatory nitrate reduction, nitrate => ammonia (M00531)
* Phosphate acetyltransferase-acetate kinase pathway, acetyl-CoA => acetate (M00579)
* CAM (Crassulacean acid metabolism), dark (M00168)
* Methylcitrate cycle (M00982)
